EMBL GEMs Blautia obeum 2789STDY5608838: Vitamins and Cofactor Biosynthesis
Organism: Blautia obeum 2789STDY5608838
4 reactions and 4 genes.
The model file names no subsystems; reactions are grouped by the subsystem or pathway that their identifiers have in BiGG, VMH, KEGG or MetaCyc, so a group may be only a fragment of its pathway.

- Flavin adenine dinucleotide reduced + H+ + 5,10-Methylenetetrahydrofolate => 5-Methyltetrahydrofolate + Flavin adenine dinucleotide oxidized in the cytosol. 5,10-methylenetetrahydrofolate reductase (FADH2) (EC 1.7.99.5), encoded by WP_008706435.1.
- D-4'-Phosphopantothenate + CTP + L-Cysteine => N-((R)-4-Phosphopantothenoyl)-L-cysteine + CDP + H+ + Phosphate in the cytosol. Phosphopantothenate-cysteine ligase (EC 6.3.2.5), encoded by WP_055053396.1.
- 2 S-Adenosyl-L-methionine + Coproporphyrinogen III + 2 Nicotinamide adenine dinucleotide phosphate - reduced + 2 Ferredoxin (oxidized form 4:2) => 2 CO2 + 2 5'-Deoxyadenosine + 2 H+ + 2 L-Methionine + 2 Nicotinamide adenine dinucleotide phosphate + Protoporphyrinogen IX + 2 Ferredoxin (reduced form 4:2) in the cytosol. Oxygen Independent coproporphyrinogen-III oxidase, encoded by WP_055053018.1.
- 2-C-methyl-D-erythritol 2,4-cyclodiphosphate + H+ + Ferredoxin (reduced form 4:2) => 1-hydroxy-2-methyl-2-(E)-butenyl 4-diphosphate + H2O + Ferredoxin (oxidized form 4:2) in the cytosol. 2C-methyl-D-erythritol 2,4 cyclodiphosphate dehydratase, encoded by WP_008705719.1.